# Cardiolipin Biosynthesis CL(a-13:0/i-14:0/i-22:0/i-21:0) (SMP0046201, PW047107)

Organism: Homo sapiens
Category: Disease

## Description
Cardiolipin (CL) is an important component of the inner mitochondrial membrane where it constitutes about 20% of the total lipid composition. It is essential for the optimal function of numerous enzymes that are involved in mitochondrial energy metabolism. (Wikipedia) Cardiolipin biosynthesis occurs mainly in the mitochondria, but there also exists an alternative synthesis route for CDP-diacylglycerol that takes place in the endoplasmic reticulum. This second route may supplement this pathway. All membrane-localized enzymes are coloured dark green in the image. First, dihydroxyacetone phosphate (or glycerone phosphate) from glycolysis is used by the cytosolic enzyme glycerol-3-phosphate dehydrogenase [NAD(+)] to synthesize sn-glycerol 3-phosphate. Second, the mitochondrial outer membrane enzyme glycerol-3-phosphate acyltransferase esterifies an acyl-group to the sn-1 position of sn-glycerol 3-phosphate to form 1-acyl-sn-glycerol 3-phosphate (lysophosphatidic acid or LPA). Third, the enzyme 1-acyl-sn-glycerol-3-phosphate acyltransferase converts LPA into phosphatidic acid (PA or 1,2-diacyl-sn-glycerol 3-phosphate) by esterifying an acyl-group to the sn-2 position of the glycerol backbone. PA is then transferred to the inner mitochondrial membrane to continue cardiolipin synthesis. Fourth, magnesium-dependent phosphatidate cytidylyltransferase catalyzes the conversion of PA into CDP-diacylglycerol. Fifth, CDP-diacylglycerol--glycerol-3-phosphate 3-phosphatidyltransferase synthesizes phosphatidylglycerophosphate (PGP). Sixth, phosphatidylglycerophosphatase and protein-tyrosine phosphatase dephosphorylates PGP to form phosphatidylglycerol (PG). Last, cardiolipin synthase catalyzes the synthesis of cardiolipin by transferring a phosphatidyl group from a second CDP-diacylglycerol to PG. It requires a divalent metal cation cofactor. Newly synthesized cardiolipins undergo remodeling, a process carried out by the enzyme tafazzin. A mutated tafazzin gene disrupts this post-synthetic remodeling and causes Barth syndrome (BTHS), an X-linked human disease (PMID: 16973164). BTHS patients seem to lack acyl specificity and consequently, many potential cardiolipin species can exist (PMID: 16226238).

## Proteins
Phosphatidate cytidylyltransferase 2 (CDS2, O95674); Cardiolipin synthase (CRLS1, Q9UJA2); CDP-diacylglycerol--glycerol-3-phosphate 3-phosphatidyltransferase, mitochondrial (PGS1, Q32NB8); Glycerol-3-phosphate acyltransferase 1, mitochondrial (GPAM, Q9HCL2); Glycerol-3-phosphate dehydrogenase [NAD(+)], cytoplasmic (GPD1, P21695); Phosphatidylglycerophosphatase and protein-tyrosine phosphatase 1 (PTPMT1, Q8WUK0); 1-acyl-sn-glycerol-3-phosphate acyltransferase epsilon (AGPAT5, Q9NUQ2)

## Metabolites
Anteisotridecanoyl-CoA; CDP-DG(a-13:0/i-14:0); CDP-DG(i-22:0/i-21:0); CL(a-13:0/i-14:0/i-22:0/i-21:0); Coenzyme A; Cytidine monophosphate; Cytidine triphosphate; Dihydroxyacetone phosphate; Glycerol 3-phosphate; Hydrogen Ion; Isotetradecanoyl-CoA; LPA(a-13:0/0:0); NAD; NADH; PA(a-13:0/i-14:0); PG(a-13:0/i-14:0); PGP(a-13:0/i-14:0); Phosphate; Pyrophosphate; Water

## Reactions
1. NADH + Dihydroxyacetone phosphate + Hydrogen Ion => NAD + Glycerol 3-phosphate; enzyme: Glycerol-3-phosphate dehydrogenase [NAD(+)], cytoplasmic (GPD1)
2. Anteisotridecanoyl-CoA + Glycerol 3-phosphate => Coenzyme A + LPA(a-13:0/0:0); enzyme: Glycerol-3-phosphate acyltransferase 1, mitochondrial (GPAM)
3. LPA(a-13:0/0:0) + Isotetradecanoyl-CoA => Coenzyme A + PA(a-13:0/i-14:0); enzyme: 1-acyl-sn-glycerol-3-phosphate acyltransferase epsilon (AGPAT5)
4. Cytidine triphosphate + PA(a-13:0/i-14:0) => CDP-DG(a-13:0/i-14:0) + Pyrophosphate; enzyme: Phosphatidate cytidylyltransferase 2 (CDS2); EC 2.7.7.41
5. CDP-DG(a-13:0/i-14:0) + Glycerol 3-phosphate => Cytidine monophosphate + PGP(a-13:0/i-14:0); enzyme: CDP-diacylglycerol--glycerol-3-phosphate 3-phosphatidyltransferase, mitochondrial (PGS1); EC 2.7.8.5
6. Water + PGP(a-13:0/i-14:0) => PG(a-13:0/i-14:0) + Phosphate; enzyme: Phosphatidylglycerophosphatase and protein-tyrosine phosphatase 1 (PTPMT1)
7. CDP-DG(i-22:0/i-21:0) + PG(a-13:0/i-14:0) => Cytidine monophosphate + CL(a-13:0/i-14:0/i-22:0/i-21:0); enzyme: Cardiolipin synthase (CRLS1)

## Linked pathways
Glycolysis via Dihydroxyacetone phosphate

## References
PMID 16678169, PMID 21173190, PMID 22409430, PMID 18238778, PMID 16460752, PMID 24549054, PMID 7772607, PMID 14702039, PMID 17974005